SRR9219868.asm1 (Gibbons-Lab/2021_microbiome_course_data): Transport (part 1 of 2)
Organism: an organism or community that the file does not name
221 reactions and 260 genes.
The model file names no subsystems; reactions are grouped by the subsystem or pathway that their identifiers have in BiGG, VMH, KEGG or MetaCyc, so a group may be only a fragment of its pathway.

1. 2  hydroxymethyl phenol transport inout via proton symport
   2 Hydroxymethyl phenol [extracellular space] + H+ [extracellular space] <-> 2 Hydroxymethyl phenol [cytosol] + H+ [cytosol]
   MetaNetX MNXR94804

2. 4-hydroxy-L-threonine transport
   4-Hydroxy-L-threonine [extracellular space] <-> 4-Hydroxy-L-threonine [periplasm]
   Genes: k141_105_25 or k141_153_21 or k141_242_1 or k141_260_20
   MetaNetX MNXR95025

3. N-Acetyl-D-glucosamine transport via PEP:Pyr PTS
   N-Acetyl-D-glucosamine [extracellular space] + Phosphoenolpyruvate [cytosol] -> N-Acetyl-D-glucosamine 6-phosphate [cytosol] + Pyruvate [cytosol]
   Genes: k141_231_13 or k141_60_54 or (k141_231_13 and k141_254_33) or (k141_213_44 and k141_231_13 and k141_254_33)
   MetaNetX MNXR95253

4. Galactose transport via PTS
   D-Galactose [extracellular space] + Phosphoenolpyruvate [cytosol] <-> D-Galactose 6-phosphate [cytosol] + Pyruvate [cytosol]
   Genes: k141_222_27 and k141_231_13 and k141_86_44

5. Lactose transport via PEP:Pyr PTS
   Lactose [extracellular space] + Phosphoenolpyruvate [cytosol] <-> Lactose-6-phosphate [cytosol] + Pyruvate [cytosol]
   Genes: k141_222_27 and k141_86_44
   MetaNetX MNXR101001

6. Adenosine transport in via proton symport
   Adenosine [extracellular space] + H+ [extracellular space] -> Adenosine [cytosol] + H+ [cytosol]
   Genes: k141_16_26
   Rhea 29987, 29988; MetaNetX MNXR95461

7. Dipeptide transport via ABC system ala-gln
   Ala-Gln [extracellular space] + ATP [cytosol] + H2O [cytosol] -> ADP [cytosol] + Ala-Gln [cytosol] + H+ [cytosol] + Phosphate [cytosol]
   Genes: k141_227_62

8. Dipeptide transport via ABC system ala-gly
   L-alanylglycine [extracellular space] + ATP [cytosol] + H2O [cytosol] -> ADP [cytosol] + L-alanylglycine [cytosol] + H+ [cytosol] + Phosphate [cytosol]
   Genes: k141_227_62

9. Dipeptide transport via ABC system ala-his
   Ala-His [extracellular space] + ATP [cytosol] + H2O [cytosol] -> ADP [cytosol] + Ala-His [cytosol] + H+ [cytosol] + Phosphate [cytosol]
   Genes: k141_227_62

10. Dipeptide transport via ABC system ala-leu
   Ala-Leu [extracellular space] + ATP [cytosol] + H2O [cytosol] -> ADP [cytosol] + Ala-Leu [cytosol] + H+ [cytosol] + Phosphate [cytosol]
   Genes: k141_227_62

11. Dipeptide transport via ABC system ala-thr
   Ala-L-Thr-L [extracellular space] + ATP [cytosol] + H2O [cytosol] -> ADP [cytosol] + Ala-L-Thr-L [cytosol] + H+ [cytosol] + Phosphate [cytosol]
   Genes: k141_227_62

12. L-alanine transport via ABC system
   L-Alanine [extracellular space] + ATP [cytosol] + H2O [cytosol] -> ADP [cytosol] + L-Alanine [cytosol] + H+ [cytosol] + Phosphate [cytosol]
   Genes: k141_139_73 or k141_213_177 or k141_86_218 or k141_86_219 or (k141_195_113 and k141_195_114 and k141_195_115 and k141_195_116)
   MetaNetX MNXR95703

13. Arbutin transport via PEPPyr PTS
   Arbutin [extracellular space] + Phosphoenolpyruvate [cytosol] -> Arbutin 6-phosphate [cytosol] + Pyruvate [cytosol]
   Genes: k141_231_13 or (k141_231_13 and k141_60_54)
   Rhea 34943, 34944; MetaNetX MNXR95932

14. L-arabinose transport via proton symport
   L-Arabinose [extracellular space] + H+ [extracellular space] -> L-Arabinose [cytosol] + H+ [cytosol]
   Genes: k141_224_2 or k141_274_32
   MetaNetX MNXR95936

15. L-ascorbate transport via PEP:Pyr PTS
   L-Ascorbate [extracellular space] + Phosphoenolpyruvate [cytosol] -> L-ascorbate-6-phosphate [cytosol] + Pyruvate [cytosol]
   Genes: k141_231_13 and k141_47_11

16. L asparagine reversible transport via proton symport
   L-Asparagine [extracellular space] + H+ [extracellular space] -> L-Asparagine [cytosol] + H+ [cytosol]
   Genes: k141_192_24 or k141_261_4 or k141_47_63
   MetaNetX MNXR96066

17. Arsenite transport via diffusion (extracellular to cytoplasm)
   Arsenite [cytosol] <-> Arsenite [extracellular space]
   Genes: k141_195_178

18. Arsenate transporter
   Arsenate [cytosol] -> Arsenate [extracellular space]
   Genes: k141_195_178

19. L-aspartate transport via ABC system, EC 3.6.3.21
   L-Aspartate [extracellular space] + ATP [cytosol] + H2O [cytosol] -> ADP [cytosol] + L-Aspartate [cytosol] + H+ [cytosol] + Phosphate [cytosol]
   Genes: k141_139_73 or k141_213_177 or k141_86_218 or k141_86_219 or (k141_86_218 and k141_86_219) or (k141_254_16 and k141_254_17 and k141_254_18)
   Rhea 29039, 29040; MetaNetX MNXR96103

20. L aspartate reversible transport via proton symport
   L-Aspartate [extracellular space] + H+ [extracellular space] -> L-Aspartate [cytosol] + H+ [cytosol]
   Genes: k141_192_24 or k141_261_4 or k141_273_12 or k141_47_127 or k141_47_63
   MetaNetX MNXR96106

21. Beta Alanine transport in via proton symport
   Beta-Alanine [extracellular space] + H+ [extracellular space] -> Beta-Alanine [cytosol] + H+ [cytosol]
   Genes: k141_60_6
   Rhea 29459, 29460; MetaNetX MNXR96212

22. Butanesulfonate transport via ABC system
   ATP [cytosol] + Butanesulfonate [extracellular space] + H2O [cytosol] -> ADP [cytosol] + Butanesulfonate [cytosol] + H+ [cytosol] + Phosphate [cytosol]
   Genes: k141_149_21 and k141_153_26
   MetaNetX MNXR96350

23. Calcium efflux  via ABC system, EC 3.6.3.8
   ATP [cytosol] + Calcium [cytosol] + H2O [cytosol] -> ADP [cytosol] + Calcium [extracellular space] + H+ [cytosol] + Phosphate [cytosol]
   Genes: k141_218_9
   Rhea 18105, 18106; MetaNetX MNXR96435

24. Calcium transport inout via proton antiporter
   Calcium [cytosol] + H+ [extracellular space] -> Calcium [extracellular space] + H+ [cytosol]
   Genes: k141_43_20
   MetaNetX MNXR96437

25. Cytochrome c peroxidase
   2 Ferrocytochrome c C42H53FeN8O6S2 [cytosol] + Hydrogen peroxide [periplasm] -> 2 Ferricytochrome c C42H52FeN8O6S2 [cytosol] + 2 H2O [periplasm]
   Genes: k141_172_2

26. Cadmium transport out via ABC system, EC 3.6.3.3, 3.6.3.46
   ATP [cytosol] + Cadmium [cytosol] + H2O [cytosol] -> ADP [cytosol] + Cadmium [extracellular space] + H+ [cytosol] + Phosphate [cytosol]
   Genes: k141_195_128 or k141_246_33
   Rhea 12132, 12133; MetaNetX MNXR96495

27. Cellobiose transport via ATP transporter
   ATP [cytosol] + Cellobiose [extracellular space] + H2O [cytosol] -> ADP [cytosol] + Cellobiose [cytosol] + H+ [cytosol] + Phosphate [cytosol]
   Genes: k141_142_43 and k141_264_44
   MetaNetX MNXR96587

28. Choline sulfate transport in via ABC system
   ATP [cytosol] + Choline sulfate [extracellular space] + H2O [cytosol] -> ADP [cytosol] + Choline sulfate [cytosol] + H+ [cytosol] + Phosphate [cytosol]
   Genes: k141_48_13 and k141_48_14
   MetaNetX MNXR96706

29. L-carnitine transport via ABC system
   ATP [cytosol] + L-Carnitine [extracellular space] + H2O [cytosol] -> ADP [cytosol] + L-Carnitine [cytosol] + H+ [cytosol] + Phosphate [cytosol]
   Genes: k141_48_14 or (k141_48_13 and k141_48_14)
   Rhea 38719, 38720; MetaNetX MNXR96905

30. Crotonobetaine transport in via ABC system
   ATP [cytosol] + Crotonobetaine [extracellular space] + H2O [cytosol] -> ADP [cytosol] + Crotonobetaine [cytosol] + H+ [cytosol] + Phosphate [cytosol]
   Genes: k141_48_14 or (k141_48_13 and k141_48_14)
   MetaNetX MNXR96938

31. L-cysteine transport via ABC system, EC 3.6.3.21
   ATP [cytosol] + L-Cysteine [extracellular space] + H2O [cytosol] -> ADP [cytosol] + L-Cysteine [cytosol] + H+ [cytosol] + Phosphate [cytosol]
   Genes: k141_139_73 or k141_213_177 or k141_86_218 or k141_86_219 or (k141_86_219 and k141_89_16)
   Rhea 29783, 29784; MetaNetX MNXR97025

32. Cytidine transport in via proton symport
   Cytidine [extracellular space] + H+ [extracellular space] -> Cytidine [cytosol] + H+ [cytosol]
   Genes: k141_16_26 or k141_192_29 or k141_268_18
   Rhea 29983, 29984; MetaNetX MNXR97044

33. Major Facilitator(MFS) TCDB:2.A.1.14.6
   Chloride [extracellular space] <-> Chloride [cytosol]
   Genes: k141_117_20
   Rhea 29823, 29824; MetaNetX MNXR96797

34. D-alanine transport via proton symport
   D-Alanine [extracellular space] + H+ [extracellular space] -> D-Alanine [cytosol] + H+ [cytosol]
   Genes: k141_110_31 or k141_125_3 or k141_19_12
   Rhea 28903, 28904; MetaNetX MNXR97135

35. Dodecanoate transport via proton symport
   Dodecanoate (n-C12:0) [periplasm] + H+ [periplasm] -> Dodecanoate (n-C12:0) [cytosol] + H+ [cytosol]
   Genes: k141_158_13
   MetaNetX MNXR97210

36. Dihydroxyacetone transport via facilitated diffusion
   Dihydroxyacetone [extracellular space] <-> Dihydroxyacetone [cytosol]
   Genes: k141_6_29
   MetaNetX MNXR97367

37. Dipeptide transport via ABC system  ala asp
   Ala L asp L [extracellular space] + ATP [cytosol] + H2O [cytosol] -> ADP [cytosol] + Ala L asp L [cytosol] + H+ [cytosol] + Phosphate [cytosol]
   Genes: k141_227_62 or (k141_142_40 and k141_142_41 and k141_142_42 and k141_264_73)
   Rhea 37263, 37264; MetaNetX MNXR97467

38. Dipeptide transport via ABC system  gly glu
   ATP [cytosol] + Gly glu L [extracellular space] + H2O [cytosol] -> ADP [cytosol] + Gly glu L [cytosol] + H+ [cytosol] + Phosphate [cytosol]
   Genes: k141_227_62 or (k141_142_40 and k141_142_41 and k141_142_42 and k141_264_73)
   MetaNetX MNXR97468

39. Dipeptide transport via ABC system  met ala
   ATP [cytosol] + H2O [cytosol] + Met L ala L C8H16N2O3S [extracellular space] -> ADP [cytosol] + H+ [cytosol] + Met L ala L C8H16N2O3S [cytosol] + Phosphate [cytosol]
   Genes: k141_227_62 or (k141_142_40 and k141_142_41 and k141_142_42 and k141_264_73)
   MetaNetX MNXR97470

40. Dipeptide transport via ABC system  gly asp
   ATP [cytosol] + Gly asp L [extracellular space] + H2O [cytosol] -> ADP [cytosol] + Gly asp L [cytosol] + H+ [cytosol] + Phosphate [cytosol]
   Genes: k141_227_62 or (k141_142_40 and k141_142_41 and k141_142_42 and k141_264_73)
   MetaNetX MNXR142734

41. Dipeptide transport via ABC system  gly pro L
   ATP [cytosol] + Gly pro L C7H12N2O3 [extracellular space] + H2O [cytosol] -> ADP [cytosol] + Gly pro L C7H12N2O3 [cytosol] + H+ [cytosol] + Phosphate [cytosol]
   Genes: k141_227_62 or (k141_142_40 and k141_142_41 and k141_142_42 and k141_264_73)
   MetaNetX MNXR97472

42. Dipeptide transport via ABC system  cgly
   ATP [cytosol] + Cys Gly [extracellular space] + H2O [cytosol] -> ADP [cytosol] + Cys Gly [cytosol] + H+ [cytosol] + Phosphate [cytosol]
   Genes: k141_227_62 or (k141_142_40 and k141_142_41 and k141_142_42 and k141_264_73)
   MetaNetX MNXR96656

43. Dipeptide transport via ABC system  ala glu
   Ala L glu L [extracellular space] + ATP [cytosol] + H2O [cytosol] -> ADP [cytosol] + Ala L glu L [cytosol] + H+ [cytosol] + Phosphate [cytosol]
   Genes: k141_227_62 or (k141_142_40 and k141_142_41 and k141_142_42 and k141_264_73)
   MetaNetX MNXR97474

44. Dipeptide transport via ABC system  gly asn
   ATP [cytosol] + Gly asn L [extracellular space] + H2O [cytosol] -> ADP [cytosol] + Gly asn L [cytosol] + H+ [cytosol] + Phosphate [cytosol]
   Genes: k141_227_62 or (k141_142_40 and k141_142_41 and k141_142_42 and k141_264_73)
   MetaNetX MNXR97479

45. 5-Deoxy-D-ribose transport by diffusion
   5'-deoxyribose [cytosol] -> 5'-deoxyribose [extracellular space]

46. S-methyl-5-thio-D-ribose 1-phosphate transport via diffusion
   5-Methylthio-5-deoxy-D-ribulose 1-phosphate [cytosol] -> 5-Methylthio-5-deoxy-D-ribulose 1-phosphate [extracellular space]

47. D-serine transport via proton symport
   H+ [extracellular space] + D-Serine [extracellular space] -> H+ [cytosol] + D-Serine [cytosol]
   Genes: k141_110_31 or k141_125_3 or k141_19_12
   MetaNetX MNXR97798

48. 1-deoxy-d-xyluose transport
   1-deoxy-D-xylulose [extracellular space] <-> 1-deoxy-D-xylulose [periplasm]
   Genes: k141_105_25 or k141_153_21 or k141_242_1 or k141_260_20
   Rhea 28446, 28447; MetaNetX MNXR97833

49. Ethanolamine transport inout via proton symport
   Ethanolamine [extracellular space] + H+ [extracellular space] -> Ethanolamine [cytosol] + H+ [cytosol]
   Genes: k141_231_39
   MetaNetX MNXR97975

50. Ethanesulfonate transport via ABC system
   ATP [cytosol] + Ethanesulfonate [extracellular space] + H2O [cytosol] -> ADP [cytosol] + Ethanesulfonate [cytosol] + H+ [cytosol] + Phosphate [cytosol]
   Genes: k141_149_21 and k141_153_26
   MetaNetX MNXR97977

51. Iron (II) transport via ABC system
   ATP [cytosol] + Fe2+ [extracellular space] + H2O [cytosol] -> ADP [cytosol] + Fe2+ [cytosol] + H+ [cytosol] + Phosphate [cytosol]
   Genes: k141_195_68 or k141_64_48 or (k141_171_38 and k141_64_50) or (k141_171_38 and k141_171_40 and k141_64_50) or (k141_171_40 and k141_87_4 and k141_87_5 and k141_87_6)
   MetaNetX MNXR99504

52. Iron transport from ferric-dicitrate via ABC system
   ATP [cytosol] + Fe(III)dicitrate [extracellular space] + H2O [cytosol] -> ADP [cytosol] + 2 Citrate [cytosol] + Iron (Fe3+) [cytosol] + H+ [cytosol] + Phosphate [cytosol]
   Genes: k141_171_38 and k141_64_50

53. Ferric iron uptake, plasma membrane
   Iron (Fe3+) [extracellular space] <-> Iron (Fe3+) [cytosol]
   Genes: (k141_179_10 and k141_213_117) or (k141_213_116 and k141_213_117)
   Rhea 34971, 34972; MetaNetX MNXR99522

54. Iron (III) transport via ABC system, EC 3.6.3.30
   ATP [cytosol] + Iron (Fe3+) [extracellular space] + H2O [cytosol] -> ADP [cytosol] + Iron (Fe3+) [cytosol] + H+ [cytosol] + Phosphate [cytosol]
   Genes: k141_140_10 or k141_140_11 or k141_171_40 or k141_21_34 or k141_235_11 or (k141_140_10 and k141_140_11) or (k141_140_10 and k141_21_33) or (k141_140_11 and k141_21_34) or (k141_21_33 and k141_21_34)
   Rhea 12332, 12333; MetaNetX MNXR99525

55. Iron  III  dicitrate transport via ABC system
   ATP [cytosol] + 2 Citrate [extracellular space] + Iron (Fe3+) [extracellular space] + H2O [cytosol] -> ADP [cytosol] + 2 Citrate [cytosol] + Iron (Fe3+) [cytosol] + H+ [cytosol] + Phosphate [cytosol]
   Genes: k141_140_10 or k141_87_3 or (k141_140_10 and k141_140_11) or (k141_21_33 and k141_21_34) or (k141_64_49 and k141_87_4 and k141_87_6)
   MetaNetX MNXR99538

56. Formate transport in via proton symport
   Formate [extracellular space] + H+ [extracellular space] -> Formate [cytosol] + H+ [cytosol]
   Genes: k141_138_35 or k141_49_5
   MetaNetX MNXR99621

57. D-fructose transport via PEP:Pyr PTS
   D-Fructose [extracellular space] + Phosphoenolpyruvate [cytosol] -> D-Fructose 1-phosphate [cytosol] + Pyruvate [cytosol]
   Genes: k141_16_23 or (k141_16_23 and k141_231_13) or (k141_22_37 and k141_84_38) or (k141_231_13 and k141_86_124) or (k141_231_13 and k141_86_125) or (k141_231_13 and k141_86_126) or (k141_6_54 and k141_6_55) or (k141_84_36 and k141_86_126) or (k141_22_37 and k141_22_38 and k141_22_39) or (k141_22_38 and k141_22_39 and k141_35_2 and k141_84_35) or (k141_231_13 and k141_86_124 and k141_86_125 and k141_86_126) or (k141_35_3 and k141_84_36 and k141_86_124 and k141_86_126)
   MetaNetX MNXR99661

58. D-fructose transport in via proton symport (periplasm)
   D-Fructose [periplasm] + H+ [periplasm] -> D-Fructose [cytosol] + H+ [cytosol]
   Genes: k141_264_40
   MetaNetX MNXR99664

59. Fumarate reversible transport via symport
   Fumarate [extracellular space] + H+ [extracellular space] -> Fumarate [cytosol] + H+ [cytosol]
   Genes: k141_276_8 or k141_86_10
   MetaNetX MNXR99713

60. D-galactonate transport via proton symport, reversible
   D-Galactonate [extracellular space] + H+ [extracellular space] -> D-Galactonate [cytosol] + H+ [cytosol]
   Genes: k141_6_67
   Rhea 29835, 29836; MetaNetX MNXR99960

61. Galactarate transport in via proton symport
   D Galactarate [extracellular space] + H+ [extracellular space] -> D Galactarate [cytosol] + H+ [cytosol]
   Genes: k141_274_87
   MetaNetX MNXR99962

62. Galactitol transport via PEP:Pyr PTS
   Galactitol [extracellular space] + Phosphoenolpyruvate [cytosol] -> Galactitol 1-phosphate [cytosol] + Pyruvate [cytosol]
   Genes: k141_231_13 or (k141_155_1 and k141_195_145) or (k141_195_145 and k141_231_13) or (k141_155_1 and k141_195_143 and k141_195_145)
   MetaNetX MNXR100018

63. D-galacturonate transport via proton symport, reversible
   D-Galacturonate [extracellular space] + H+ [extracellular space] -> D-Galacturonate [cytosol] + H+ [cytosol]
   Genes: k141_185_2
   MetaNetX MNXR100020

64. D-galactose transport via ABC system, EC 3.6.3.17
   ATP [cytosol] + D-Galactose [extracellular space] + H2O [cytosol] -> ADP [cytosol] + D-Galactose [cytosol] + H+ [cytosol] + Phosphate [cytosol]
   Genes: k141_192_17 or (k141_235_10 and k141_235_8 and k141_235_9)
   MetaNetX MNXR100023

65. D galactose transport in via proton symport
   D-Galactose [extracellular space] + H+ [extracellular space] -> D-Galactose [cytosol] + H+ [cytosol]
   Genes: k141_156_66 or k141_274_32 or k141_274_75 or k141_86_83
   Rhea 29019, 29020; MetaNetX MNXR100026

66. D-glucosamine transport via PEP:Pyr PTS
   D-Glucosamine [extracellular space] + Phosphoenolpyruvate [cytosol] -> D-Glucosamine 6-phosphate [cytosol] + Pyruvate [cytosol]
   Genes: k141_218_11 or k141_231_13 or k141_60_54 or (k141_231_13 and k141_254_33)
   MetaNetX MNXR100034

67. Gamma butyrobetaine transport in via ABC system
   ATP [cytosol] + Gamma-butyrobetaine [extracellular space] + H2O [cytosol] -> ADP [cytosol] + Gamma-butyrobetaine [cytosol] + H+ [cytosol] + Phosphate [cytosol]
   Genes: k141_48_13 and k141_48_14
   MetaNetX MNXR100052

68. D-gluconate transport via proton symport, reversible
   D-Gluconate [extracellular space] + H+ [extracellular space] -> D-Gluconate [cytosol] + H+ [cytosol]
   Genes: k141_195_73 or k141_60_82
   Rhea 28831, 28832; MetaNetX MNXR100209

69. D-glucuronate transport via proton symport, reversible
   D-Glucuronate [extracellular space] + H+ [extracellular space] -> D-Glucuronate [cytosol] + H+ [cytosol]
   Genes: k141_185_2 or k141_60_121
   Rhea 28955, 28956; MetaNetX MNXR100234

70. D-glucose transport via ABC system, EC 3.6.3.17
   ATP [cytosol] + D-Glucose [extracellular space] + H2O [cytosol] -> ADP [cytosol] + D-Glucose [cytosol] + H+ [cytosol] + Phosphate [cytosol]
   Genes: k141_195_109 or (k141_235_8 and k141_264_64) or (k141_195_108 and k141_195_110 and k141_235_8) or (k141_235_10 and k141_235_8 and k141_235_9)
   MetaNetX MNXR100236

71. D-glucose transport via PEP:Pyr PTS
   D-Glucose [extracellular space] + Phosphoenolpyruvate [cytosol] -> D-Glucose 6-phosphate [cytosol] + Pyruvate [cytosol]
   Genes: k141_60_54 or (k141_213_44 and k141_231_13) or (k141_231_13 and k141_254_33) or (k141_231_13 and k141_86_124) or (k141_231_13 and k141_86_125) or (k141_231_13 and k141_86_126) or (k141_231_14 and k141_274_59) or (k141_213_44 and k141_227_76 and k141_231_13)
   MetaNetX MNXR100237

72. L-glutamine transport via ABC system, EC 3.6.3.21
   ATP [cytosol] + L-Glutamine [extracellular space] + H2O [cytosol] -> ADP [cytosol] + L-Glutamine [cytosol] + H+ [cytosol] + Phosphate [cytosol]
   Genes: k141_124_5 or k141_139_73 or k141_213_177 or k141_86_218 or k141_86_219 or (k141_124_5 and k141_139_71) or (k141_139_72 and k141_139_73) or (k141_254_16 and k141_89_18) or (k141_139_73 and k141_86_219 and k141_86_221) or (k141_139_71 and k141_139_72 and k141_38_1 and k141_86_219)
   Rhea 29895, 29896; MetaNetX MNXR100258

73. Glucan transport via ATP transporter
   ATP [cytosol] + Beta-1,3/1,4-glucan (Barley, n=6, Glc beta1->3,4 Glc) [extracellular space] + H2O [cytosol] -> ADP [cytosol] + Beta-1,3/1,4-glucan (Barley, n=6, Glc beta1->3,4 Glc) [cytosol] + H+ [cytosol] + Phosphate [cytosol]
   Genes: k141_16_11
   MetaNetX MNXR100279

74. Glucan transport via ATP transporter
   ATP [cytosol] + Beta-1,3/1,4-glucan (Barley, n=4, Glc beta1->3,4 Glc) [extracellular space] + H2O [cytosol] -> ADP [cytosol] + Beta-1,3/1,4-glucan (Barley, n=4, Glc beta1->3,4 Glc) [cytosol] + H+ [cytosol] + Phosphate [cytosol]
   Genes: k141_16_11
   MetaNetX MNXR100280

75. L-glutamate transport via ABC system, EC 3.6.3.21
   ATP [cytosol] + L-Glutamate [extracellular space] + H2O [cytosol] -> ADP [cytosol] + L-Glutamate [cytosol] + H+ [cytosol] + Phosphate [cytosol]
   Genes: k141_139_73 or k141_213_177 or k141_86_218 or k141_86_219 or (k141_139_72 and k141_139_73) or (k141_86_218 and k141_86_219) or (k141_254_16 and k141_254_17 and k141_254_18)
   Rhea 29035, 29036; MetaNetX MNXR100299

76. L glutamate transport via proton symport  reversible
   L-Glutamate [extracellular space] + H+ [extracellular space] -> L-Glutamate [cytosol] + H+ [cytosol]
   Genes: k141_192_24 or k141_273_12 or k141_47_127 or k141_86_83
   MetaNetX MNXR100300

77. Na+/glutamate symport
   L-Glutamate [extracellular space] + Sodium [extracellular space] -> L-Glutamate [cytosol] + Sodium [cytosol]
   Genes: k141_139_152 or k141_273_12 or k141_47_127 or k141_86_37
   Rhea 29031, 29032; MetaNetX MNXR100285

78. Glycerol 3 phosphate transport in via proton symport
   Glycerol 3-phosphate [extracellular space] + H+ [extracellular space] -> Glycerol 3-phosphate [cytosol] + H+ [cytosol]
   Genes: k141_105_54
   MetaNetX MNXR100309

79. Glycine betaine transport via ABC system
   ATP [cytosol] + Glycine betaine [extracellular space] + H2O [cytosol] -> ADP [cytosol] + Glycine betaine [cytosol] + H+ [cytosol] + Phosphate [cytosol]
   Genes: k141_48_14 or (k141_48_13 and k141_48_14) or (k141_60_22 and k141_60_23) or (k141_48_14 and k141_48_16 and k141_60_22)
   Rhea 32783, 32784; MetaNetX MNXR100314

80. Glycine betaine transport via proton symport, reversible
   Glycine betaine [extracellular space] + H+ [extracellular space] -> Glycine betaine [cytosol] + H+ [cytosol]
   Genes: k141_188_2
   MetaNetX MNXR100315

81. Sn-Glycerol 3-phosphate transport via ABC system, EC 3.6.3.20
   ATP [cytosol] + Glycerol 3-phosphate [extracellular space] + H2O [cytosol] -> ADP [cytosol] + Glycerol 3-phosphate [cytosol] + H+ [cytosol] + Phosphate [cytosol]
   Genes: (k141_195_108 and k141_195_109) or (k141_195_110 and k141_195_111)
   Rhea 21668, 21669; MetaNetX MNXR100320

82. Glycerol-3-phosphate : phosphate antiporter
   Glycerol 3-phosphate [extracellular space] + Phosphate [cytosol] -> Glycerol 3-phosphate [cytosol] + Phosphate [extracellular space]
   Genes: k141_105_54 or k141_224_21 or k141_27_8
   Rhea 29015, 29016; MetaNetX MNXR100321

83. Gly-Cys ABC transporters
   ATP [cytosol] + Gly-Cys [extracellular space] + H2O [cytosol] -> ADP [cytosol] + Gly-Cys [cytosol] + Phosphate [cytosol]
   Genes: k141_227_62

84. Dipeptide transport via ABC system gly-gln
   ATP [cytosol] + Gly-Gln [extracellular space] + H2O [cytosol] -> ADP [cytosol] + Gly-Gln [cytosol] + H+ [cytosol] + Phosphate [cytosol]
   Genes: k141_227_62

85. Tripeptide transport
   ATP [cytosol] + Glycine-glycine-glutamine tripeptide [extracellular space] + H2O [cytosol] -> ADP [cytosol] + Glycine-glycine-glutamine tripeptide [cytosol] + H+ [cytosol] + Phosphate [cytosol]
   Genes: k141_227_62

86. Gly-Leu ABC transporters
   ATP [cytosol] + Gly-Leu [extracellular space] + H2O [cytosol] -> ADP [cytosol] + Gly-Leu [cytosol] + Phosphate [cytosol]
   Genes: k141_227_62

87. Dipeptide transport via ABC system gly-met
   ATP [cytosol] + Gly-Met [extracellular space] + H2O [cytosol] -> ADP [cytosol] + Gly-Met [cytosol] + H+ [cytosol] + Phosphate [cytosol]
   Genes: k141_227_62

88. Gly-Phe ABC transporters
   ATP [cytosol] + Gly-Phe [extracellular space] + H2O [cytosol] -> ADP [cytosol] + Gly-Phe [cytosol] + Phosphate [cytosol]
   Genes: k141_227_62

89. Gly-Try ABC transporters
   ATP [cytosol] + Gly-Tyr [extracellular space] + H2O [cytosol] -> ADP [cytosol] + Gly-Tyr [cytosol] + Phosphate [cytosol]
   Genes: k141_227_62

90. Glycine transport via ABC system
   ATP [cytosol] + Glycine [periplasm] + H2O [cytosol] -> ADP [cytosol] + Glycine [cytosol] + H+ [cytosol] + Phosphate [cytosol]
   Genes: (k141_195_113 and k141_195_114 and k141_195_115) or (k141_38_1 and k141_38_2 and k141_38_3 and k141_38_4)
   MetaNetX MNXR100367

91. Glutathione transport
   ATP [cytosol] + Reduced glutathione [extracellular space] + H2O [cytosol] -> ADP [cytosol] + Reduced glutathione [cytosol] + H+ [cytosol] + Phosphate [cytosol]
   Genes: (k141_139_50 and k141_142_41) or (k141_86_218 and k141_86_219) or (k141_86_219 and k141_89_16) or (k141_139_47 and k141_139_50 and k141_16_11 and k141_264_45) or (k141_139_47 and k141_139_50 and k141_264_44 and k141_264_45) or (k141_139_50 and k141_16_11 and k141_195_138 and k141_264_45) or (k141_139_50 and k141_16_11 and k141_264_43 and k141_264_45) or (k141_139_50 and k141_195_138 and k141_264_44 and k141_264_45) or (k141_139_50 and k141_264_43 and k141_264_44 and k141_264_45)

92. H2s transport (diffusion)
   Hydrogen sulfide [cytosol] <-> Hydrogen sulfide [extracellular space]
   Genes: none (spontaneous)
   MetaNetX MNXR100494

93. Hexadecanoate transport via proton symport
   H+ [periplasm] + Hexadecanoate (n-C16:0) [periplasm] -> H+ [cytosol] + Hexadecanoate (n-C16:0) [cytosol]
   Genes: k141_89_55
   MetaNetX MNXR100583

94. Heme transport via ABC system, EC 3.6.3.41
   ATP [cytosol] + H2O [cytosol] + Protoheme [extracellular space] -> ADP [cytosol] + H+ [cytosol] + Protoheme [cytosol] + Phosphate [cytosol]
   Genes: k141_105_10 or k141_87_6 or (k141_87_5 and k141_87_6)
   Rhea 19261, 19262; MetaNetX MNXR100597

95. Hexanesulfonate transport via ABC system
   ATP [cytosol] + H2O [cytosol] + Hexanesulfonate [extracellular space] -> ADP [cytosol] + H+ [cytosol] + Hexanesulfonate [cytosol] + Phosphate [cytosol]
   Genes: k141_149_21 and k141_153_26
   MetaNetX MNXR100620

96. Mercury transport
   Mercury charged 2 [extracellular space] <-> Mercury charged 2 [cytosol]
   Rhea 32815, 32816; MetaNetX MNXR100625

97. L-histidine transport via ABC system, EC 3.6.3.21
   ATP [cytosol] + H2O [cytosol] + L-Histidine [extracellular space] -> ADP [cytosol] + H+ [cytosol] + L-Histidine [cytosol] + Phosphate [cytosol]
   Genes: k141_139_73 or k141_213_177 or k141_86_218 or k141_86_219 or k141_89_16 or k141_89_17 or k141_89_18 or k141_89_20
   Rhea 29891, 29892; MetaNetX MNXR100644

98. L histidine reversible transport via proton symport
   H+ [extracellular space] + L-Histidine [extracellular space] -> H+ [cytosol] + L-Histidine [cytosol]
   Genes: k141_192_24
   Rhea 37047, 37048; MetaNetX MNXR100645

99. Hydroxymethl pyrimidine phosphate ABC transport
   4-Amino-5-hydroxymethyl-2-methylpyrimidine [extracellular space] + ATP [cytosol] + H2O [cytosol] -> 4-Amino-5-hydroxymethyl-2-methylpyrimidine [cytosol] + ADP [cytosol] + H+ [cytosol] + Phosphate [cytosol]
   Genes: k141_139_62

100. Ydroxyphenylacetate transport in via proton symporter
   4-Hydroxyphenylacetate [extracellular space] + H+ [extracellular space] -> 4-Hydroxyphenylacetate [cytosol] + H+ [cytosol]
   Genes: k141_105_42
   MetaNetX MNXR95020

101. Hydroquinone transport inout via proton symport
   H+ [extracellular space] + Hydroquinone [extracellular space] <-> H+ [cytosol] + Hydroquinone [cytosol]
   MetaNetX MNXR100703

102. L-isoleucine transport via ABC system
   ATP [cytosol] + H2O [cytosol] + L-Isoleucine [extracellular space] -> ADP [cytosol] + H+ [cytosol] + L-Isoleucine [cytosol] + Phosphate [cytosol]
   Genes: k141_139_73 or k141_213_177 or k141_86_218 or k141_86_219 or (k141_195_113 and k141_195_114 and k141_195_115 and k141_195_116)
   Rhea 29819, 29820; MetaNetX MNXR100821

103. L isoleucine reversible transport via proton symport
   H+ [extracellular space] + L-Isoleucine [extracellular space] -> H+ [cytosol] + L-Isoleucine [cytosol]
   Genes: k141_258_15
   MetaNetX MNXR100822

104. Inositol transport in via ABC transport
   ATP [cytosol] + H2O [cytosol] + Myo-Inositol [extracellular space] -> ADP [cytosol] + H+ [cytosol] + Myo-Inositol [cytosol] + Phosphate [cytosol]
   Genes: k141_264_64
   MetaNetX MNXR100846

105. Inositol transport in via proton symport
   H+ [extracellular space] + Myo-Inositol [extracellular space] -> H+ [cytosol] + Myo-Inositol [cytosol]
   Genes: k141_156_66 or k141_22_30 or k141_274_32
   MetaNetX MNXR100841

106. Inosine transport in via proton symport
   H+ [extracellular space] + Inosine [extracellular space] -> H+ [cytosol] + Inosine [cytosol]
   Genes: k141_268_18
   Rhea 29963, 29964; MetaNetX MNXR100850

107. Isethionate transport via ABC system
   ATP [cytosol] + H2O [cytosol] + Isethionate [extracellular space] -> ADP [cytosol] + H+ [cytosol] + Isethionate [cytosol] + Phosphate [cytosol]
   Genes: k141_149_21 and k141_153_26
   MetaNetX MNXR100880

108. Lactose transport via ABC system (import)
   ATP [cytosol] + H2O [cytosol] + Lactose [extracellular space] -> ADP [cytosol] + H+ [cytosol] + Lactose [cytosol] + Phosphate [cytosol]
   Genes: k141_195_109 or k141_264_44 or (k141_195_109 and k141_195_110)
   MetaNetX MNXR101024

109. L-leucine transport via ABC system
   ATP [cytosol] + H2O [cytosol] + L-Leucine [extracellular space] -> ADP [cytosol] + H+ [cytosol] + L-Leucine [cytosol] + Phosphate [cytosol]
   Genes: k141_139_73 or k141_213_177 or k141_86_218 or k141_86_219 or (k141_195_113 and k141_195_114 and k141_195_115 and k141_195_116)
   Rhea 29807, 29808; MetaNetX MNXR101054

110. L-leucine transport in via sodium symport
   L-Leucine [periplasm] + Sodium [periplasm] <-> L-Leucine [cytosol] + Sodium [cytosol]
   Genes: k141_258_15
   Rhea 29263, 29264; MetaNetX MNXR101056

111. L leucine reversible transport via proton symport
   H+ [extracellular space] + L-Leucine [extracellular space] -> H+ [cytosol] + L-Leucine [cytosol]
   Genes: k141_258_15
   MetaNetX MNXR101055

112. Lipoate transport via proton symport
   H+ [extracellular space] + Lipoate [extracellular space] -> H+ [cytosol] + Lipoate [cytosol]
   Genes: k141_125_26

113. Laminoribiose transport via ABC-transporter
   ATP [cytosol] + H2O [cytosol] + Laminaribiose [extracellular space] -> ADP [cytosol] + H+ [cytosol] + Laminaribiose [cytosol] + Phosphate [cytosol]
   Genes: (k141_142_43 and k141_264_44) or (k141_235_10 and k141_235_8 and k141_235_9)
   MetaNetX MNXR101099